Organism: Saccharomyces cerevisiae S288C
Source: YMDB

## Proteins
Probable 1-acyl-sn-glycerol-3-phosphate acyltransferase (SLC1, YDL052C, P33333); Glycerol-3-phosphate O-acyltransferase 1 (GPT1, YBL011W, P32784); Glycerol-3-phosphate O-acyltransferase 2 (GPT2, YKR067W, P36148); Lysophospholipid acyltransferase (ALE1, YOR175C, Q08548); CDP-diacylglycerol--glycerol-3-phosphate 3-phosphatidyltransferase (PGS1, YCL004W, P25578); Phosphatidate cytidylyltransferase (CDS1, YBR029C, P38221); Cardiolipin synthase (CRD1, YDL142C, Q07560); Lipase 5 (TGL5, YOR081C, Q12043); Lipase 4 (TGL4, YKR089C, P36165); Phosphatidylglycerophosphatase GEP4, mitochondrial (GEP4, YHR100C, P38812); Taz1p (N1NWI7); Cld1p (N1P9W4); Mitochondrial distribution and morphology protein 35 (MDM35, YKL053C-A, O60200); Mitochondrial distribution and morphology protein 10 (MDM10, YAL010C, P18409); Maintenance of mitochondrial morphology protein 1 (MMM1, YLL006W, P41800); Mitochondrial distribution and morphology protein 34 (MDM34, YGL219C, P53083); Phosphatidate cytidylyltransferase, mitochondrial (TAM41, YGR046W, P53230); Protein UPS1, mitochondrial (UPS1, YLR193C, Q05776); Lysophosphatidic acid:oleoyl-CoA acyltransferase 1 (LOA1, YPR139C, Q06508); Mitochondrial distribution and morphology protein 12 (MDM12, YOL009C, Q92328)

## Metabolites
Coenzyme A; Glycerol 3-phosphate; Pyrophosphate; LPA(16:0/0:0); Cytidine triphosphate; Palmityl-CoA; Dihydroxyacetone phosphate; Cytidine monophosphate; NADPH; NADP; hexadec-2-enoyl-CoA; palmitoyl-CoA; hydron; water; phosphate; PA(16:0/16:1(9Z)); CL(10:0/12:0/16:0/20:0); 1-MLCL(0:0/12:0/16:0/20:0); 2-MLCL(12:0/16:0/20:0/0:0); CDP-DG(10:0/12:0); CDP-DG(16:0/20:0); PA(10:0/12:0); PGP(16:0/16:0); PG(16:0/16:0); Glycerone phosphate

## Reactions of these enzymes among the pathway's metabolites
1. PA(10:0/12:0) + Hydrogen Ion + Cytidine triphosphate => Pyrophosphate + CDP-DG(10:0/12:0); enzyme: Phosphatidate cytidylyltransferase (CDS1), Phosphatidate cytidylyltransferase, mitochondrial (TAM41)
2. CDP-DG(10:0/12:0) + Glycerol 3-phosphate => PGP(16:0/16:0) + Hydrogen Ion + Cytidine monophosphate; enzyme: CDP-diacylglycerol--glycerol-3-phosphate 3-phosphatidyltransferase (PGS1)
3. PGP(16:0/16:0) + water => phosphate + PG(16:0/16:0); enzyme: Phosphatidylglycerophosphatase GEP4, mitochondrial (GEP4)
4. PG(16:0/16:0) + CDP-DG(16:0/20:0) => Cytidine monophosphate + Hydrogen Ion + CL(10:0/12:0/16:0/20:0); enzyme: Cardiolipin synthase (CRD1)
5. CL(10:0/12:0/16:0/20:0) => 1-MLCL(0:0/12:0/16:0/20:0); enzyme: Cld1p (N1P9W4)
6. 2-MLCL(12:0/16:0/20:0/0:0) => CL(10:0/12:0/16:0/20:0); enzyme: Taz1p (N1NWI7)

Pathway: Cardiolipin Biosynthesis CL(10:0/12:0/16:0/20:0) (PW003807)